One subsystem of ecoli_k12_genome (kshitijtandon/fisabio-gapseq-workshop), a genome-scale metabolic model of an organism or community that the file does not name: 21 reactions and 6 genes.

1. ATP:2'-deoxy-5-hydroxymethylcytidine-5'-diphosphate phosphotransferase, EC 2.7.4.6
   ATP + 2'-Deoxy-5-hydroxymethylcytidine-5'-diphosphate <=> ADP + 2'-Deoxy-5-hydroxymethylcytidine-5'-triphosphate  (cytosol)
   Genes: NP_417013.1

2. ATP:UDP phosphotransferase, EC 2.7.4.6
   ATP + UDP <=> ADP + UTP  (cytosol)
   Genes: NP_417013.1

3. Anaerobic Uridine desoxribonucleotide-triphosphate reductase, EC 1.1.98.6
   H+ + UTP + Formate => H2O + CO2 + dUTP  (cytosol)
   Genes: NP_418659.1

4. ATP:dUDP phosphotransferase, EC 2.7.4.6
   ATP + dUDP <=> ADP + dUTP  (cytosol)
   Genes: NP_417013.1

5. ATP:GDP phosphotransferase, EC 2.7.4.6
   ATP + GDP <=> ADP + GTP  (cytosol)
   Genes: NP_417013.1

6. ATP:nucleoside-diphosphate phosphotransferase, EC 2.7.4.6
   ATP + NDP <=> ADP + NTP  (cytosol)
   Genes: NP_417013.1

7. ATP:CDP phosphotransferase, EC 2.7.4.6
   ATP + CDP <=> ADP + CTP  (cytosol)
   Genes: NP_417013.1

8. Anaerobic Cytosine desoxribonucleotide-triphosphate reductase, EC 1.1.98.6
   H+ + Formate + CTP => H2O + CO2 + dCTP  (cytosol)
   Genes: NP_418659.1

9. ATP:dCDP phosphotransferase, EC 2.7.4.6
   ATP + dCDP <=> ADP + dCTP  (cytosol)
   Genes: NP_417013.1

10. ATP:IDP phosphotransferase, EC 2.7.4.6
   ATP + IDP <=> ADP + ITP  (cytosol)
   Genes: NP_417013.1

11. ATP:dTDP phosphotransferase, EC 2.7.4.6
   ATP + dTDP <=> ADP + TTP  (cytosol)
   Genes: NP_417013.1

12. ATP:dIDP phosphotransferase, EC 2.7.4.6
   ATP + dIDP <=> ADP + dITP  (cytosol)
   Genes: NP_417013.1

13. Anaerobic Adenosine desoxribonucleotide-triphosphate reductase, EC 1.1.98.6
   H+ + ATP + Formate => H2O + CO2 + dATP  (cytosol)
   Genes: NP_418659.1

14. ATP:dADP phosphotransferase, EC 2.7.4.6
   ATP + dADP <=> ADP + dATP  (cytosol)
   Genes: NP_417013.1

15. Anaerobic Guanine desoxribonucleotide-triphosphate reductase, EC 1.1.98.6
   H+ + Formate + GTP => H2O + CO2 + dGTP  (cytosol)
   Genes: NP_418659.1

16. ATP:dGDP phosphotransferase, EC 2.7.4.6
   ATP + dGDP <=> ADP + dGTP  (cytosol)
   Genes: NP_417013.1

17. 2'-Deoxyadenosine 5'-diphosphate:oxidized-thioredoxin 2'-oxidoreductase, EC 1.17.4.1
   ADP + trdrd => H2O + dADP + trdox  (cytosol)
   Genes: (NP_416737.1 or NP_417161.1) and (NP_416738.1 or NP_417162.1)

18. 2'-Deoxyribonucleoside diphosphate:oxidized-thioredoxin 2'-oxidoreductase, EC 1.17.4.1
   H2O + trdox + 2'-Deoxyribonucleoside diphosphate <=> trdrd + Ribonucleoside diphosphate  (cytosol)
   Genes: (NP_416737.1 or NP_417161.1) and (NP_416738.1 or NP_417162.1)

19. 2'-Deoxyguanosine 5'-diphosphate:oxidized-thioredoxin 2'-oxidoreductase, EC 1.17.4.1
   GDP + trdrd => H2O + dGDP + trdox  (cytosol)
   Genes: (NP_416737.1 or NP_417161.1) and (NP_416738.1 or NP_417162.1)

20. 2'-Deoxyuridine 5'-diphosphate:oxidized-thioredoxin 2'-oxidoreductase, EC 1.17.4.1
   UDP + trdrd => H2O + dUDP + trdox  (cytosol)
   Genes: (NP_416737.1 or NP_417161.1) and (NP_416738.1 or NP_417162.1)

21. 2'-Deoxycytidine diphosphate:oxidized-thioredoxin 2'-oxidoreductase, EC 1.17.4.1
   CDP + trdrd => H2O + dCDP + trdox  (cytosol)
   Genes: (NP_416737.1 or NP_417161.1) and (NP_416738.1 or NP_417162.1)

Subsystem: adenosine deoxyribonucleotides de novo biosynthesis II